2702.148 (emmamglass/Gardnerella_Pangenome): D-Glutamine and D-glutamate metabolism
Organism: Gardnerella vaginalis
3 reactions and 4 genes.
The model file names no subsystems; reactions are grouped by the subsystem or pathway that their identifiers have in BiGG, VMH, KEGG or MetaCyc, so a group may be only a fragment of its pathway.
Identifiers like gva:HMPREF0424_1100 are KEGG genes, often of other species, which seem to stand in for this genome's matching genes.

1. UDP-N-acetylmuramate:L-alanine ligase (ADP-forming) (rxn02286_c), EC 6.3.2.8
   UDP-MurNAc + ATP + L-Alanine -> UDP-N-acetylmuramoyl-L-alanine + ADP + Phosphate + H+  (cytosol)
   Genes: gva:HMPREF0424_1100

2. UDP-N-acetylmuramoyl-L-alanine:D-glutamate ligase(ADP-forming) (rxn02008_c), EC 6.3.2.9
   D-Glutamate + UDP-N-acetylmuramoyl-L-alanine + ATP -> UDP-N-acetylmuramoyl-L-alanyl-D-glutamate + ADP + Phosphate + H+  (cytosol)
   Genes: rbh:B4966_12625 or gva:HMPREF0424_1103

3. Glutamate Racemase (rxn00193_c), EC 5.1.1.3
   L-Glutamate <-> D-Glutamate  (cytosol)
   Genes: gva:HMPREF0424_0440

Genes: gva:HMPREF0424_1100, rbh:B4966_12625, gva:HMPREF0424_1103, gva:HMPREF0424_0440